Lactobacillus crispatus strain UMNLC4 (Tjmoutinho/Lactobacillus): Anthocyanin biosynthesis
Organism: Lactobacillus crispatus
6 reactions and 1 gene.
The model file names no subsystems; reactions are grouped by the subsystem or pathway that their identifiers have in BiGG, VMH, KEGG or MetaCyc, so a group may be only a fragment of its pathway.

- 4-Coumaroyl-CoA + Pelargonin <-> CoA + Pelargonidin 3-O-beta-D-glucoside 5-O-(6-coumaroyl-beta-D-glucoside) in the cytosol. hydroxycinnamoyl-CoA:anthocyanidin 3,5-diglucoside 5-O-glucoside-6'''-O-hydroxycinnamoyltransferase (EC 2.3.1.153), encoded by 47770__SBML_DOTESBML_DOT__peg_._126.
- Caffeoyl-CoA + Cyanin <-> CoA + Cyanidin 3-glucoside 5-caffeoylglucoside in the cytosol. hydroxycinnamoyl-CoA:anthocyanidin 3,5-diglucoside 5-O-glucoside-6'''-O-hydroxycinnamoyltransferase (EC 2.3.1.153), encoded by 47770__SBML_DOTESBML_DOT__peg_._126.
- Caffeoyl-CoA + Delphin <-> CoA + Delphinidin 3-glucoside 5-caffoyl-glucoside in the cytosol. hydroxycinnamoyl-CoA:anthocyanidin 3,5-diglucoside 5-O-glucoside-6'''-O-hydroxycinnamoyltransferase (EC 2.3.1.153), encoded by 47770__SBML_DOTESBML_DOT__peg_._126.
- 4-Coumaroyl-CoA + Delphin <-> CoA + Delphinidin 3-O-beta-D-glucoside 5-O-(6-coumaroyl-beta-D-glucoside) in the cytosol. hydroxycinnamoyl-CoA:anthocyanidin 3,5-diglucoside 5-O-glucoside-6'''-O-hydroxycinnamoyltransferase (EC 2.3.1.153), encoded by 47770__SBML_DOTESBML_DOT__peg_._126.
- Caffeoyl-CoA + Pelargonin <-> CoA + Pelargonidin 3-glucoside 5-caffeoylglucoside in the cytosol. hydroxycinnamoyl-CoA:anthocyanidin 3,5-diglucoside 5-O-glucoside-6'''-O-hydroxycinnamoyltransferase (EC 2.3.1.153), encoded by 47770__SBML_DOTESBML_DOT__peg_._126.
- 4-Coumaroyl-CoA + Cyanin <-> CoA + Cyanidin 3-O-beta-D-glucoside 5-O-(6-coumaroyl-beta-D-glucoside) in the cytosol. hydroxycinnamoyl-CoA:anthocyanidin 3,5-diglucoside 5-O-glucoside-6'''-O-hydroxycinnamoyltransferase (EC 2.3.1.153), encoded by 47770__SBML_DOTESBML_DOT__peg_._126.